metaCyc (sthiele/pyasp): folate polyglutamylation
Organism: an organism or community that the file does not name
3 reactions.
The model file names no subsystems; reactions are grouped by the subsystem or pathway that their identifiers have in BiGG, VMH, KEGG or MetaCyc, so a group may be only a fragment of its pathway.

reaction | equation | compartment | EC | gene rule | PMID
FOLYLPOLYGLUTAMATESYNTH-RXN: FPGS | a tetrahydrofolate polyglutamate: C19H23N7O5R1 + L-glutamate: C5H8NO4 + ATP: C10H13N5O13P3 <-> a tetrahydrofolate polyglutamate: C19H23N7O5R1 + ADP: C10H12N5O10P2 + phosphate: HO4P | CCO-CYTOSOL | - | - | -
FORMYLTHFGLUSYNTH-RXN | an N10-formyl-tetrahydrofolate: C20H23N7O6R1 + L-glutamate: C5H8NO4 + ATP: C10H13N5O13P3 <-> an N10-formyl-tetrahydrofolate: C20H23N7O6R1 + ADP: C10H12N5O10P2 + phosphate: HO4P | CCO-CYTOSOL | - | - | -
RXN0-2921 | a 5,10-methylene-tetrahydrofolate: C20H24N7O5R1 + L-glutamate: C5H8NO4 + ATP: C10H13N5O13P3 <-> a 5,10-methylene-tetrahydrofolate: C20H24N7O5R1 + ADP: C10H12N5O10P2 + phosphate: HO4P | CCO-CYTOSOL | - | - | -